filtered-Reactions.tbl (DriesClose/Validation-PaRMMoSaHN): Calvin-Benson-Bassham cycle
Organism: an organism or community that the file does not name
21 reactions and 14 genes.

1. D-Fructose-1,6-bisphosphate 1-phosphohydrolase (rxn00549_c0), EC 3.1.3.11
   H2O + D-fructose-1,6-bisphosphate => Phosphate + D-fructose-6-phosphate  (cytosol)
   Genes: EGBHEG_03525 or EGBHEG_08660
   KEGG R00762; MetaNetX MNXR106670

2. D-Fructose 6-phosphate:D-glyceraldehyde-3-phosphate glycolaldehyde transferase (rxn00785_c0), EC 2.2.1.1
   D-fructose-6-phosphate + Glyceraldehyde3-phosphate <=> D-Xylulose5-phosphate + D-Erythrose4-phosphate  (cytosol)
   Genes: EGBHEG_03105 or EGBHEG_07880 or EGBHEG_07930 or EGBHEG_09055
   KEGG R01067; MetaNetX MNXR106812

3. D-Ribulose-5-phosphate 3-epimerase (rxn01116_c0), EC 5.1.3.1
   D-Ribulose5-phosphate <=> D-Xylulose5-phosphate  (cytosol)
   Genes: EGBHEG_09675 or EGBHEG_19430 or EGBHEG_25675
   KEGG R01529; MetaNetX MNXR104083

4. Sedoheptulose-7-phosphate:D-glyceraldehyde-3-phosphate glycolaldehyde transferase (rxn01200_c0), EC 2.2.1.1
   Glyceraldehyde3-phosphate + Sedoheptulose7-phosphate <=> ribose-5-phosphate + D-Xylulose5-phosphate  (cytosol)
   Genes: EGBHEG_03105 or EGBHEG_07880 or EGBHEG_07930 or EGBHEG_09055
   MetaNetX MNXR107105

5. sedoheptulose-7-phosphate:D-glyceraldehyde-3-phosphate glycolaldehydetransferase (rxn04443_c0), EC 2.2.1.1
   ribose-5-phosphate + Aminofructose 6-phosphate <=> Sedoheptulose7-phosphate + Iminoerythrose 4-phosphate  (cytosol)
   Genes: EGBHEG_03105 or EGBHEG_07880 or EGBHEG_07930 or EGBHEG_09055
   MetaNetX MNXR110376

6. D-Sedoheptulose-7-phosphate:thiamin diphosphate glycolaldehydetransferase (rxn04678_c0), EC 2.2.1.1
   TPP + Sedoheptulose7-phosphate <=> ribose-5-phosphate + 2-(1,2-Dihydroxyethyl)-TPP  (cytosol)
   Genes: EGBHEG_03105 or EGBHEG_07880 or EGBHEG_07930 or EGBHEG_09055
   MetaNetX MNXR110600

7. D-xylulose-5-phosphate:thiamin diphosphate glycolaldehydetransferase (rxn04676_c0), EC 2.2.1.1
   TPP + D-Xylulose5-phosphate <=> Glyceraldehyde3-phosphate + 2-(1,2-Dihydroxyethyl)-TPP  (cytosol)
   Genes: EGBHEG_03105 or EGBHEG_07880 or EGBHEG_07930 or EGBHEG_09055
   KEGG R06861; MetaNetX MNXR110598

8. D-glyceraldehyde-3-phosphate aldose-ketose-isomerase (rxn00747_c0), EC 5.3.1.1
   Glyceraldehyde3-phosphate <=> Glycerone-phosphate  (cytosol)
   Genes: EGBHEG_07860 or EGBHEG_25940
   KEGG R01015; MetaNetX MNXR104918

9. D-fructose-1,6-bisphosphate D-glyceraldehyde-3-phosphate-lyase (glycerone-phosphate-forming) (rxn00786_c0), EC 4.1.2.13, 4.1.2.7
   D-fructose-1,6-bisphosphate <=> Glycerone-phosphate + Glyceraldehyde3-phosphate  (cytosol)
   Genes: EGBHEG_00765
   KEGG R01068; MetaNetX MNXR99459

10. Sedoheptulose 1,7-bisphosphate D-glyceraldehyde-3-phosphate-lyase (rxn01334_c0), EC 4.1.2.13, 4.1.2.7
   Sedoheptulose 1,7-bisphosphate <=> Glycerone-phosphate + D-Erythrose4-phosphate  (cytosol)
   Genes: EGBHEG_00765
   KEGG R01829; MetaNetX MNXR99461

11. D-Fructose 1-phosphate D-glyceraldehyde-3-phosphate-lyase (rxn01870_c0), EC 4.1.2.13, 4.1.2.7
   D-fructose-1-phosphate <=> Glycerone-phosphate + D-Glyceraldehyde  (cytosol)
   Genes: EGBHEG_00765
   KEGG R02568; MetaNetX MNXR99460

12. beta-D-fructose-1,6-bisphosphate D-glyceraldehyde-3-phosphate-lyase (glycerone-phosphate-forming) (rxn15116_c0), EC 4.1.2.13, 4.1.2.7
   1,6-di-O-phosphonato-beta-D-fructofuranose <=> Glycerone-phosphate + Glyceraldehyde3-phosphate  (cytosol)
   Genes: EGBHEG_00765

13. Sedoheptulose-7-phosphate:D-glyceraldehyde-3-phosphate glycolaldehyde transferase (rxn15228_c0), EC 2.2.1.1
   Glyceraldehyde3-phosphate + Sedoheptulose7-phosphate <=> D-Xylulose5-phosphate + alpha-D-Ribose 5-phosphate  (cytosol)
   Genes: EGBHEG_03105 or EGBHEG_07880 or EGBHEG_07930 or EGBHEG_09055

14. beta-D-Fructose 6-phosphate:D-glyceraldehyde-3-phosphate glycolaldehyde transferase (rxn15271_c0), EC 2.2.1.1
   Glyceraldehyde3-phosphate + 6-O-phosphonato-beta-D-fructofuranose <=> D-Xylulose5-phosphate + D-Erythrose4-phosphate  (cytosol)
   Genes: EGBHEG_03105 or EGBHEG_07880 or EGBHEG_07930 or EGBHEG_09055

15. sedoheptulose-7-phosphate:D-glyceraldehyde-3-phosphate glycolaldehydetransferase (rxn15630_c0), EC 2.2.1.1
   Aminofructose 6-phosphate + alpha-D-Ribose 5-phosphate <=> Sedoheptulose7-phosphate + Iminoerythrose 4-phosphate  (cytosol)
   Genes: EGBHEG_03105 or EGBHEG_07880 or EGBHEG_07930 or EGBHEG_09055

16. D-Sedoheptulose-7-phosphate:thiamin diphosphate glycolaldehydetransferase (rxn15640_c0), EC 2.2.1.1
   TPP + Sedoheptulose7-phosphate <=> 2-(1,2-Dihydroxyethyl)-TPP + alpha-D-Ribose 5-phosphate  (cytosol)
   Genes: EGBHEG_03105 or EGBHEG_07880 or EGBHEG_07930 or EGBHEG_09055

17. ATP:3-phospho-D-glycerate 1-phosphotransferase (rxn01100_c0), EC 2.7.2.3
   ATP + 3-Phosphoglycerate <=> ADP + 1,3-Bisphospho-D-glycerate  (cytosol)
   Genes: EGBHEG_25935
   KEGG R01512; MetaNetX MNXR102538

18. D-Glyceraldehyde-3-phosphate:NADP+ oxidoreductase(phosphorylating) (rxn00782_c0), EC 1.2.1.13
   H+ + NADPH + 1,3-Bisphospho-D-glycerate => Phosphate + NADP + Glyceraldehyde3-phosphate  (cytosol)
   Genes: EGBHEG_25930
   KEGG R01063; MetaNetX MNXR100041

19. beta-D-Fructose 1,6-bisphosphate 1-phosphohydrolase (rxn15494_c0), EC 3.1.3.11
   H2O + 1,6-di-O-phosphonato-beta-D-fructofuranose => Phosphate + 6-O-phosphonato-beta-D-fructofuranose  (cytosol)
   Genes: EGBHEG_03525 or EGBHEG_08660

20. Fructose-bisphosphatase (rxn33589_c0), EC 3.1.3.11
   H2O + 1,6-di-O-phosphonato-beta-D-fructofuranose => Phosphate + D-fructose-6-phosphate  (cytosol)
   Genes: EGBHEG_03525 or EGBHEG_08660

21. Ribulose Phosphate 3 Epimerase (rxn33862_c0), EC 5.1.3.1
   L-ribulose-5-phosphate <=> L-Xylulose 5-phosphate  (cytosol)
   Genes: EGBHEG_09675 or EGBHEG_19430 or EGBHEG_25675